UDP-alpha-D-galactose biosynthesis in an organism or community that the file does not name
Subsystem of Rectum.out.p_ctg.gfa.seq.fa.len.linear.fa.bin.1282 (ParkinsonLab/ChickenGIT_modeling), a genome-scale metabolic model of an organism or community that the file does not name. It holds 3 reactions and 1 gene.
The model file names no subsystems; reactions are grouped by the subsystem or pathway that their identifiers have in BiGG, VMH, KEGG or MetaCyc, so a group may be only a fragment of its pathway.

1. UDPglucose 4-epimerase, EC 5.1.3.2
   UDP-glucose ⇌ UDP-galactose  (cytosol)
   Genes: Rectum_out_p_ctg_gfa_seq_fa_len_linear_f_1142192_1143178

2. UDP-N-acetyl-D-glucosamine 4-epimerase, EC 5.1.3.7
   UDP-N-acetylglucosamine ⇌ UDP-N-acetyl-D-galactosamine  (cytosol)
   Genes: Rectum_out_p_ctg_gfa_seq_fa_len_linear_f_1142192_1143178

3. dTDPglucose 4-epimerase, EC 5.1.3.2
   dTDPglucose ⇌ dTDP-galactose  (cytosol)
   Genes: Rectum_out_p_ctg_gfa_seq_fa_len_linear_f_1142192_1143178